A KEGG organism pathway
Organism: Streptococcus parasanguinis ATCC 15912 (Prokaryotes > Bacteria > Bacilli > Streptococcus) (part 4 of 4)
The steps and any description are KEGG's general ones. This genome's genes are matched to them by orthology.

[Further reactions]
  Tetrahydrobiopterin <=> 7,8-Dihydrobiopterin. Tetrahydrobiopterin + NADP+ <=> 7,8-Dihydrobiopterin + NADPH + H+ (R11765, EC 1.5.1.3). Catalysed by dihydrofolate reductase: folA.
  Naringenin 7-O-beta-D-glucoside <=> Naringin. Naringin + H2O <=> Naringenin 7-O-beta-D-glucoside + beta-L-Rhamnose (R13064, EC 3.2.1.40). Catalysed by alpha-L-rhamnosidase: HMPREF0833_10568.
  N-Acetylneuraminate <=> N-Acetyl-D-mannosamine. N-Acetylneuraminate <=> N-Acetyl-D-mannosamine + Pyruvate (R01811, EC 4.1.3.3). Catalysed by N-acetylneuraminate lyase: HMPREF0833_11541.
  Propanoate <=> Propanoyl phosphate. ATP + Propanoate <=> ADP + Propanoyl phosphate (R01353, EC 2.7.2.1). Catalysed by acetate kinase: ackA.
  D-Galactosamine 6-phosphate <=> D-Tagatose 6-phosphate. D-Galactosamine 6-phosphate + H2O <=> D-Tagatose 6-phosphate + Ammonia (R08365, EC 3.5.99.-). Catalysed by D-galactosamine 6-phosphate deaminase/isomerase: HMPREF0833_11522.
  D-Tagatose 6-phosphate <=> D-Tagatose 1,6-bisphosphate. D-Tagatose 6-phosphate + ATP <=> D-Tagatose 1,6-bisphosphate + ADP (R03236, EC 2.7.1.11, 2.7.1.144). Catalysed by 6-phosphofructokinase 1: pfkA; tagatose 6-phosphate kinase: lacC (HMPREF0833_10692).
  D-Tagatose 1,6-bisphosphate <=> D-Glyceraldehyde 3-phosphate. D-Tagatose 1,6-bisphosphate <=> Glycerone phosphate + D-Glyceraldehyde 3-phosphate (R01069, EC 4.1.2.40). Catalysed by tagatose 1,6-diphosphate aldolase: lacD (HMPREF0833_10691).
  D-Tagatose 6-phosphate <=> D-Tagatose 1,6-bisphosphate. CTP + D-Tagatose 6-phosphate <=> CDP + D-Tagatose 1,6-bisphosphate (R03237, EC 2.7.1.11). Catalysed by 6-phosphofructokinase 1: pfkA.
  D-Tagatose 6-phosphate <=> D-Tagatose 1,6-bisphosphate. UTP + D-Tagatose 6-phosphate <=> UDP + D-Tagatose 1,6-bisphosphate (R03238, EC 2.7.1.11). Catalysed by 6-phosphofructokinase 1: pfkA.
  D-Tagatose 6-phosphate <=> D-Tagatose 1,6-bisphosphate. ITP + D-Tagatose 6-phosphate <=> IDP + D-Tagatose 1,6-bisphosphate (R03239, EC 2.7.1.11). Catalysed by 6-phosphofructokinase 1: pfkA.
  myo-Inositol 4-phosphate <=> myo-Inositol. myo-Inositol 4-phosphate + H2O <=> myo-Inositol + Orthophosphate (R01186, EC 3.1.3.25). Catalysed by myo-inositol-1(or 4)-monophosphatase: HMPREF0833_10265.
  Glycerone <=> Glycerol. Glycerol + NAD+ <=> Glycerone + NADH + H+ (R01034, EC 1.1.1.6). Catalysed by glycerol dehydrogenase: gldA (HMPREF0833_11718).
  Agmatine <=> N-Carbamoylputrescine. Agmatine + H2O <=> N-Carbamoylputrescine + Ammonia (R01416, EC 3.5.3.12). Catalysed by agmatine deiminase: aguA (HMPREF0833_10546).
  3,4-Dihydroxymandelaldehyde <=> 3,4-Dihydroxyphenylethyleneglycol. 3,4-Dihydroxyphenylethyleneglycol + NAD+ <=> 3,4-Dihydroxymandelaldehyde + NADH + H+ (R04880, EC 1.1.1.1). Catalysed by acetaldehyde dehydrogenase / alcohol dehydrogenase: adh; alcohol dehydrogenase, propanol-preferring: adhP.
  3'-Phosphoadenylyl sulfate <=> Adenylyl sulfate. 3'-Phosphoadenylyl sulfate + H2O <=> Adenylyl sulfate + Orthophosphate (R00508, EC 3.1.3.7). Catalysed by bifunctional oligoribonuclease and PAP phosphatase NrnA: HMPREF0833_10385.
  Lactose <=> alpha-D-Glucose + D-Galactose. Lactose + H2O <=> alpha-D-Glucose + D-Galactose (R01678, EC 3.2.1.23). Catalysed by beta-galactosidase: HMPREF0833_11360.
  Lactose <=> Lactose 6'-phosphate. Protein N(pi)-phospho-L-histidine + Lactose <=> Protein histidine + Lactose 6'-phosphate (R04393, EC 2.7.1.207). Catalysed by lactose PTS system EIIA component: lacF (HMPREF0833_10689); lactose PTS system EIICB component: HMPREF0833_10688.
  Lactose 6'-phosphate <=> D-Galactose 6-phosphate. Lactose 6'-phosphate + H2O <=> beta-D-Glucose + D-Galactose 6-phosphate (R03256, EC 3.2.1.85). Catalysed by 6-phospho-beta-galactosidase: lacG (HMPREF0833_10687).
  D-Galactose 6-phosphate <=> D-Tagatose 6-phosphate (R03240, EC 5.3.1.26). Catalysed by galactose-6-phosphate isomerase: lacB (HMPREF0833_10693), lacA (HMPREF0833_10694).
  Raffinose <=> Sucrose. Raffinose + H2O <=> D-Galactose + Sucrose (R01103, EC 3.2.1.22). Catalysed by alpha-galactosidase: HMPREF0833_10744, HMPREF0833_10749.
  Raffinose <=> Melibiose. Raffinose + H2O <=> Melibiose + D-Fructose (R02410, EC 3.2.1.26). Catalysed by beta-fructofuranosidase: HMPREF0833_10077, HMPREF0833_11119.
  Melibiose <=> D-Glucose. Melibiose + H2O <=> D-Galactose + D-Glucose (R01101, EC 3.2.1.22). Catalysed by alpha-galactosidase: HMPREF0833_10744, HMPREF0833_10749.
  Stachyose <=> D-Gal alpha 1->6D-Gal alpha 1->6D-Glucose. Stachyose + H2O <=> D-Gal alpha 1->6D-Gal alpha 1->6D-Glucose + D-Fructose (R03635, EC 3.2.1.26). Catalysed by beta-fructofuranosidase: HMPREF0833_10077, HMPREF0833_11119.
  D-Gal alpha 1->6D-Gal alpha 1->6D-Glucose <=> D-Galactose. D-Gal alpha 1->6D-Gal alpha 1->6D-Glucose + H2O <=> D-Galactose + Melibiose (R05549, EC 3.2.1.22). Catalysed by alpha-galactosidase: HMPREF0833_10744, HMPREF0833_10749.
  Raffinose <=> Stachyose. Stachyose + H2O <=> Raffinose + D-Galactose (R03634, EC 3.2.1.22). Catalysed by alpha-galactosidase: HMPREF0833_10744, HMPREF0833_10749.
  sn-Glycerol 3-phosphate <=> Glycerone phosphate. sn-Glycerol 3-phosphate + NAD+ <=> Glycerone phosphate + NADH + H+ (R00842, EC 1.1.1.94). Catalysed by glycerol-3-phosphate dehydrogenase (NAD(P)+): gpsA (HMPREF0833_11329).
  sn-Glycerol 3-phosphate <=> Glycerone phosphate. sn-Glycerol 3-phosphate + NADP+ <=> Glycerone phosphate + NADPH + H+ (R00844, EC 1.1.1.94). Catalysed by glycerol-3-phosphate dehydrogenase (NAD(P)+): gpsA.
  sn-Glycerol 3-phosphate <=> Glycerol. ATP + Glycerol <=> ADP + sn-Glycerol 3-phosphate (R00847, EC 2.7.1.30). Catalysed by glycerol kinase: glpK (HMPREF0833_10381).
  sn-Glycerol 3-phosphate <=> 1-Acyl-sn-glycerol 3-phosphate. Acyl phosphate + sn-Glycerol 3-phosphate <=> 1-Acyl-sn-glycerol 3-phosphate + Orthophosphate (R12241, EC 2.3.1.275). Catalysed by acyl phosphate:glycerol-3-phosphate acyltransferase: plsY (HMPREF0833_10433).
  1,2-Diacyl-sn-glycerol <=> Phosphatidate. ATP + 1,2-Diacyl-sn-glycerol <=> ADP + Phosphatidate (R02240, EC 2.7.1.107). Catalysed by diacylglycerol kinase (ATP): HMPREF0833_10321.
  Diglucosyldiacylglycerol <=> Glycerophosphoglycoglycerolipid. Phosphatidylglycerol + Diglucosyldiacylglycerol <=> 1,2-Diacyl-sn-glycerol + Glycerophosphoglycoglycerolipid (R05081, EC 2.7.8.20). Catalysed by lipoteichoic acid synthase: HMPREF0833_10323.
  1,2-Diacyl-sn-glycerol <=> 1,2-Diacyl-3-alpha-D-glucosyl-sn-glycerol. UDP-glucose + 1,2-Diacyl-sn-glycerol <=> UDP + 1,2-Diacyl-3-alpha-D-glucosyl-sn-glycerol (R10850, EC 2.4.1.337). Catalysed by 1,2-diacylglycerol 3-alpha-glucosyltransferase: HMPREF0833_10906.
  1,2-Diacyl-3-alpha-D-glucosyl-sn-glycerol <=> alpha-Kojibiosyldiacylglycerol. UDP-glucose + 1,2-Diacyl-3-alpha-D-glucosyl-sn-glycerol <=> UDP + alpha-Kojibiosyldiacylglycerol (R05164, EC 2.4.1.208). Catalysed by 1,2-diacylglycerol-3-alpha-glucose alpha-1,2-glucosyltransferase: HMPREF0833_10907.
  alpha-Kojibiosyldiacylglycerol <=> Glycerophosphoglycoglycerolipid. Phosphatidylglycerol + alpha-Kojibiosyldiacylglycerol <=> 1,2-Diacyl-sn-glycerol + Glycerophosphoglycoglycerolipid (R10849, EC 2.7.8.20). Catalysed by lipoteichoic acid synthase: HMPREF0833_10323.
  N-Acetyl-D-glucosamine 6-phosphate <=> D-Glucosamine 6-phosphate. N-Acetyl-D-glucosamine 6-phosphate + H2O <=> D-Glucosamine 6-phosphate + Acetate (R02059, EC 3.5.1.25). Catalysed by N-acetylglucosamine-6-phosphate deacetylase: nagA (HMPREF0833_11979).
  N-Acetyl-D-glucosamine 6-phosphate <=> N-Acetyl-D-mannosamine 6-phosphate (R02087, EC 5.1.3.9). Catalysed by N-acylglucosamine-6-phosphate 2-epimerase: nanE (HMPREF0833_11535).
  Lactosylceramide <=> Globotriaosylceramide. H2O + Globotriaosylceramide <=> D-Galactose + Lactosylceramide (R05961, EC 3.2.1.22). Catalysed by alpha-galactosidase: HMPREF0833_10744, HMPREF0833_10749.
  Globotriaosylceramide <=> Globoside. H2O + Globoside <=> N-Acetyl-D-galactosamine + Globotriaosylceramide (R05963, EC 3.2.1.52). Catalysed by hexosaminidase: HMPREF0833_11630, HMPREF0833_11884.
  GM3 <=> GM2. GM2 + H2O <=> GM3 + N-Acetyl-D-galactosamine (R06004, EC 3.2.1.52). Catalysed by hexosaminidase: HMPREF0833_11630, HMPREF0833_11884.
  CDP-diacylglycerol <=> Phosphatidylglycerophosphate. CDP-diacylglycerol + sn-Glycerol 3-phosphate <=> CMP + Phosphatidylglycerophosphate (R01801, EC 2.7.8.5). Catalysed by CDP-diacylglycerol---glycerol-3-phosphate 3-phosphatidyltransferase: pgsA (HMPREF0833_11460).
  Phosphatidylglycerophosphate <=> Phosphatidylglycerol. Phosphatidylglycerophosphate + H2O <=> Phosphatidylglycerol + Orthophosphate (R02029, EC 3.1.3.27). Catalysed by phosphatidylglycerophosphatase: yqeG (HMPREF0833_10021).
  Cardiolipin <=> Phosphatidylglycerol. 2 Phosphatidylglycerol <=> Cardiolipin + Glycerol (R07390, EC 2.7.8.-). Catalysed by cardiolipin synthase A/B: HMPREF0833_11394.
  D-Glucose 6-phosphate <=> D-Glucose. ATP + D-Glucose <=> ADP + D-Glucose 6-phosphate (R00299, EC 2.7.1.2). Catalysed by glucokinase: glk.
  D-Glucose 6-phosphate <=> D-Fructose 6-phosphate (R00771, EC 5.3.1.9). Catalysed by glucose-6-phosphate isomerase: pgi.
  Lactosylceramide <=> Glucosylceramide. Lactosylceramide + H2O <=> Glucosylceramide + D-Galactose (R03355, EC 3.2.1.23). Catalysed by beta-galactosidase: HMPREF0833_11360.
  Lactosylceramide sulfate <=> Gangliotriaosylceramide-II3 sulfate. Gangliotriaosylceramide-II3 sulfate + H2O <=> Lactosylceramide sulfate + N-Acetyl-D-galactosamine (R12963, EC 3.2.1.52). Catalysed by hexosaminidase: HMPREF0833_11630, HMPREF0833_11884.
  Cys-Gly <=> Glycine + L-Cysteine. Cys-Gly + H2O <=> L-Cysteine + Glycine (R00899, EC 3.4.11.2). Catalysed by aminopeptidase N: pepN (HMPREF0833_10273).
  R-S-Cysteinylglycine <=> S-Substituted L-cysteine. R-S-Cysteinylglycine + H2O <=> S-Substituted L-cysteine + Glycine (R04951, EC 3.4.11.2). Catalysed by aminopeptidase N: pepN.
  Glutathione disulfide <=> Glutathione. 2 Glutathione + NADP+ <=> Glutathione disulfide + NADPH + H+ (R00115, EC 1.8.1.7). Catalysed by glutathione reductase (NADPH): gor (HMPREF0833_10871).
  Glutathione disulfide <=> Glutathione. Hydrogen peroxide + 2 Glutathione <=> Glutathione disulfide + 2 H2O (R00274, EC 1.11.1.9). Catalysed by glutathione peroxidase: hYR (HMPREF0833_10803).
  L-Asparagine <=> L-Aspartate. ATP + L-Aspartate + Ammonia <=> AMP + Diphosphate + L-Asparagine (R00483, EC 6.3.1.1). Catalysed by aspartate--ammonia ligase: asnA (HMPREF0833_10037).
  L-Asparagine <=> L-Aspartate. L-Asparagine + H2O <=> L-Aspartate + Ammonia (R00485, EC 3.5.1.1). Catalysed by L-asparaginase: HMPREF0833_11100.
  ITP <=> IMP. ITP + H2O <=> IMP + Diphosphate (R00720, EC 3.6.1.66). Catalysed by XTP/dITP diphosphohydrolase: rdgB.
  Ethanol <=> Acetaldehyde. Ethanol + NAD+ <=> Acetaldehyde + NADH + H+ (R00754, EC 1.1.1.1). Catalysed by acetaldehyde dehydrogenase / alcohol dehydrogenase: adh; alcohol dehydrogenase, propanol-preferring: adhP.
  ADP-ribose <=> D-Ribose 5-phosphate. ADP-ribose + H2O <=> AMP + D-Ribose 5-phosphate (R01054, EC 3.6.1.13, 3.6.1.-). Catalysed by ADP-ribose diphosphatase: HMPREF0833_10146.
  Butanal <=> Butanoyl-CoA. Butanal + CoA + NAD+ <=> Butanoyl-CoA + NADH + H+ (R01172, EC 1.2.1.10). Catalysed by acetaldehyde dehydrogenase / alcohol dehydrogenase: adh.
  L-Asparagine <=> 2-Oxosuccinamate. L-Asparagine + 2-Oxo acid <=> 2-Oxosuccinamate + L-Amino acid (R01346, EC 2.6.1.14). Catalysed by asparagine---oxo-acid transaminase: aspB (HMPREF0833_10639).
  Deoxycytidine <=> dCMP. dCMP + H2O <=> Deoxycytidine + Orthophosphate (R01664, EC 3.1.3.5, 3.1.3.-). Catalysed by 5'-nucleotidase: HMPREF0833_11144; pyrimidine 5'-nucleotidase: HMPREF0833_10600.
  (R)-S-Lactoylglutathione <=> (R)-Lactate. (R)-S-Lactoylglutathione + H2O <=> Glutathione + (R)-Lactate (R01736, EC 3.1.2.6). Catalysed by hydroxyacylglutathione hydrolase: HMPREF0833_10846.
  O-Acetyl-L-homoserine <=> L-Homoserine. Acetyl-CoA + L-Homoserine <=> CoA + O-Acetyl-L-homoserine (R01776, EC 2.3.1.31). Catalysed by homoserine O-succinyltransferase/O-acetyltransferase: metA.
  O-Acetyl-L-homoserine <=> L-Homocysteine. O-Acetyl-L-homoserine + Thiosulfate + Thioredoxin + H+ <=> L-Homocysteine + Sulfite + Thioredoxin disulfide + Acetate (R02026). Catalysed by cystathionine gamma-synthase: HMPREF0833_10972.
  (S)-Lactaldehyde <=> Methylglyoxal. (S)-Lactaldehyde + NAD+ <=> Methylglyoxal + NADH + H+ (R10715, EC 1.1.1.6). Catalysed by glycerol dehydrogenase: gldA.
  Nicotinamide-beta-riboside <=> Nicotinamide. Nicotinamide-beta-riboside + Orthophosphate <=> Nicotinamide + alpha-D-Ribose 1-phosphate (R02294, EC 2.4.2.1). Catalysed by purine-nucleoside phosphorylase: HMPREF0833_10408; purine-nucleoside phosphorylase: deoD.
  Nicotinamide-beta-riboside <=> Nicotinamide D-ribonucleotide. Nicotinamide D-ribonucleotide + H2O <=> Nicotinamide-beta-riboside + Orthophosphate (R02323, EC 3.1.3.5). Catalysed by 5'-nucleotidase: HMPREF0833_11144.
  Nicotinamide D-ribonucleotide <=> NAD+. ATP + Nicotinamide D-ribonucleotide <=> Diphosphate + NAD+ (R00137, EC 2.7.7.1, 2.7.7.18). Catalysed by nicotinate-nucleotide adenylyltransferase: nadD; HTH-type transcriptional regulator, transcriptional repressor of NAD biosynthesis genes: HMPREF0833_11353.
  Nicotinamide-beta-riboside <=> Nicotinamide D-ribonucleotide. ATP + Nicotinamide-beta-riboside <=> ADP + Nicotinamide D-ribonucleotide (R02324, EC 2.7.1.22). Catalysed by HTH-type transcriptional regulator, transcriptional repressor of NAD biosynthesis genes: HMPREF0833_11353.
  L-Rhamnose <=> L-Rhamnulose (R02437, EC 5.3.1.14). Catalysed by L-rhamnose isomerase: rhaA (HMPREF0833_10564).
  L-Rhamnulose <=> L-Rhamnulose 1-phosphate. ATP + L-Rhamnulose <=> ADP + L-Rhamnulose 1-phosphate (R03014, EC 2.7.1.5). Catalysed by rhamnulokinase: HMPREF0833_10565.
  L-Rhamnulose 1-phosphate <=> Glycerone phosphate. L-Rhamnulose 1-phosphate <=> Glycerone phosphate + (S)-Lactaldehyde (R02263, EC 4.1.2.19). Catalysed by rhamnulose-1-phosphate aldolase: rhaD.
  Deoxycytidine <=> Deoxyuridine. Deoxycytidine + H2O <=> Deoxyuridine + Ammonia (R02485, EC 3.5.4.5). Catalysed by cytidine deaminase: cdd.
  Deoxyuridine <=> dUMP. ATP + Deoxyuridine <=> ADP + dUMP (R02099, EC 2.7.1.21). Catalysed by thymidine kinase: tdk.
  Deoxyuridine <=> dUMP. dUMP + H2O <=> Deoxyuridine + Orthophosphate (R02102, EC 3.1.3.5, 3.1.3.-). Catalysed by 5'-nucleotidase: HMPREF0833_11144; pyrimidine 5'-nucleotidase: HMPREF0833_10600.
  Deoxyuridine <=> Uracil. Deoxyuridine + Orthophosphate <=> Uracil + 2-Deoxy-D-ribose 1-phosphate (R02484, EC 2.4.2.2, 2.4.2.1). Catalysed by pyrimidine-nucleoside phosphorylase: HMPREF0833_10658; purine-nucleoside phosphorylase: HMPREF0833_10408; purine-nucleoside phosphorylase: deoD.
  (R)-S-Lactoylglutathione <=> Methylglyoxal. (R)-S-Lactoylglutathione <=> Glutathione + Methylglyoxal (R02530, EC 4.4.1.5). Catalysed by lactoylglutathione lyase: HMPREF0833_10282.
  beta-D-Fructose 6-phosphate <=> alpha-D-Glucose 6-phosphate. alpha-D-Glucose 6-phosphate <=> beta-D-Fructose 6-phosphate (R02740, EC 5.3.1.9). Catalysed by glucose-6-phosphate isomerase: pgi.
  2-Deoxy-D-ribose 1-phosphate <=> 2-Deoxy-D-ribose 5-phosphate (R02749, EC 5.4.2.7). Catalysed by phosphopentomutase: deoB.
  2-Deoxy-D-ribose 5-phosphate <=> D-Glyceraldehyde 3-phosphate. 2-Deoxy-D-ribose 5-phosphate <=> D-Glyceraldehyde 3-phosphate + Acetaldehyde (R01066, EC 4.1.2.4). Catalysed by deoxyribose-phosphate aldolase: deoC (HMPREF0833_10657).
  3-Oxoacyl-[acyl-carrier protein] <=> (3R)-3-Hydroxyacyl-[acyl-carrier protein]. (3R)-3-Hydroxyacyl-[acyl-carrier protein] + NADP+ <=> 3-Oxoacyl-[acyl-carrier protein] + NADPH + H+ (R02767, EC 1.1.1.100). Catalysed by 3-oxoacyl-[acyl-carrier protein] reductase: HMPREF0833_10136, fabG.
  (3R)-3-Hydroxyacyl-[acyl-carrier protein] <=> trans-2,3-Dehydroacyl-[acyl-carrier protein]. (3R)-3-Hydroxyacyl-[acyl-carrier protein] <=> trans-2,3-Dehydroacyl-[acyl-carrier protein] + H2O (R10208, EC 4.2.1.59). Catalysed by 3-hydroxyacyl-[acyl-carrier-protein] dehydratase: fabZ.
  UDP-N-acetylmuramoyl-L-alanine <=> UDP-N-acetylmuramoyl-L-alanyl-D-glutamate. ATP + UDP-N-acetylmuramoyl-L-alanine + D-Glutamate <=> ADP + Orthophosphate + UDP-N-acetylmuramoyl-L-alanyl-D-glutamate (R02783, EC 6.3.2.9). Catalysed by UDP-N-acetylmuramoylalanine--D-glutamate ligase: murD (HMPREF0833_10057).
  UDP-N-acetylmuramoyl-L-alanyl-D-glutamate <=> UDP-N-acetylmuramoyl-L-alanyl-gamma-D-glutamyl-L-lysine. ATP + UDP-N-acetylmuramoyl-L-alanyl-D-glutamate + L-Lysine <=> ADP + Orthophosphate + UDP-N-acetylmuramoyl-L-alanyl-gamma-D-glutamyl-L-lysine (R02786, EC 6.3.2.7). Catalysed by UDP-N-acetylmuramoyl-L-alanyl-D-glutamate-L-lysine ligase: murE (HMPREF0833_10974).
  UDP-N-acetylmuramoyl-L-alanyl-gamma-D-glutamyl-L-lysine <=> UDPMurNAc(oyl-L-Ala-D-gamma-Glu-L-Lys-D-Ala-D-Ala). ATP + UDP-N-acetylmuramoyl-L-alanyl-gamma-D-glutamyl-L-lysine + D-Alanyl-D-alanine <=> ADP + Orthophosphate + UDPMurNAc(oyl-L-Ala-D-gamma-Glu-L-Lys-D-Ala-D-Ala) (R04573, EC 6.3.2.10). Catalysed by UDP-N-acetylmuramoyl-tripeptide--D-alanyl-D-alanine ligase: murF.
  UDPMurNAc(oyl-L-Ala-D-gamma-Glu-L-Lys-D-Ala-D-Ala) <=> MurAc(oyl-L-Ala-D-gamma-Glu-L-Lys-D-Ala-D-Ala)-diphospho-undecaprenol. UDPMurNAc(oyl-L-Ala-D-gamma-Glu-L-Lys-D-Ala-D-Ala) + di-trans,poly-cis-Undecaprenyl phosphate <=> UMP + MurAc(oyl-L-Ala-D-gamma-Glu-L-Lys-D-Ala-D-Ala)-diphospho-undecaprenol (R05629, EC 2.7.8.13). Catalysed by phospho-N-acetylmuramoyl-pentapeptide-transferase: mraY.
  MurAc(oyl-L-Ala-D-gamma-Glu-L-Lys-D-Ala-D-Ala)-diphospho-undecaprenol <=> Undecaprenyl-diphospho-N-acetylmuramoyl-(N-acetylglucosamine)-L-alanyl-gamma-D-glutamyl-L-lysyl-D-alanyl-D-alanine. MurAc(oyl-L-Ala-D-gamma-Glu-L-Lys-D-Ala-D-Ala)-diphospho-undecaprenol + UDP-N-acetyl-alpha-D-glucosamine <=> Undecaprenyl-diphospho-N-acetylmuramoyl-(N-acetylglucosamine)-L-alanyl-gamma-D-glutamyl-L-lysyl-D-alanyl-D-alanine + UDP (R05662, EC 2.4.1.227). Catalysed by UDP-N-acetylglucosamine--N-acetylmuramyl-(pentapeptide) pyrophosphoryl-undecaprenol N-acetylglucosamine transferase: HMPREF0833_10058.
  Undecaprenyl-diphospho-N-acetylmuramoyl-(N-acetylglucosamine)-L-alanyl-gamma-D-glutamyl-L-lysyl-D-alanyl-D-alanine <=> Undecaprenyl-diphospho-N-acetylmuramoyl-(N-acetylglucosamine)-L-alanyl-D-isoglutaminyl-L-lysyl-D-alanyl-D-alanine. ATP + Undecaprenyl-diphospho-N-acetylmuramoyl-(N-acetylglucosamine)-L-alanyl-gamma-D-glutamyl-L-lysyl-D-alanyl-D-alanine + Ammonia <=> ADP + Orthophosphate + Undecaprenyl-diphospho-N-acetylmuramoyl-(N-acetylglucosamine)-L-alanyl-D-isoglutaminyl-L-lysyl-D-alanyl-D-alanine (R05030, EC 6.3.5.13). Catalysed by lipid II isoglutaminyl synthase (glutamine-hydrolysing): HMPREF0833_10228; lipid II isoglutaminyl synthase (glutamine-hydrolysing): HMPREF0833_10229.
  Undecaprenyl-diphospho-N-acetylmuramoyl-(N-acetylglucosamine)-L-alanyl-gamma-D-glutamyl-L-lysyl-D-alanyl-D-alanine <=> Undecaprenyl-diphospho-N-acetylmuramoyl-(N-acetylglucosamine)-L-alanyl-gamma-D-glutamyl-L-lysyl-(L-alanyl)-D-alanyl-D-alanine. L-Alanyl-tRNA + Undecaprenyl-diphospho-N-acetylmuramoyl-(N-acetylglucosamine)-L-alanyl-gamma-D-glutamyl-L-lysyl-D-alanyl-D-alanine <=> tRNA(Ala) + Undecaprenyl-diphospho-N-acetylmuramoyl-(N-acetylglucosamine)-L-alanyl-gamma-D-glutamyl-L-lysyl-(L-alanyl)-D-alanyl-D-alanine (R08779, EC 2.3.2.10). Catalysed by serine/alanine adding enzyme: HMPREF0833_10855.
  Undecaprenyl-diphospho-N-acetylmuramoyl-(N-acetylglucosamine)-L-alanyl-gamma-D-glutamyl-L-lysyl-(L-alanyl)-D-alanyl-D-alanine <=> Undecaprenyl-diphospho-N-acetylmuramoyl-(N-acetylglucosamine)-L-alanyl-gamma-D-glutamyl-L-lysyl-(L-alanyl-L-alanyl)-D-alanyl-D-alanine. L-Alanyl-tRNA + Undecaprenyl-diphospho-N-acetylmuramoyl-(N-acetylglucosamine)-L-alanyl-gamma-D-glutamyl-L-lysyl-(L-alanyl)-D-alanyl-D-alanine <=> tRNA(Ala) + Undecaprenyl-diphospho-N-acetylmuramoyl-(N-acetylglucosamine)-L-alanyl-gamma-D-glutamyl-L-lysyl-(L-alanyl-L-alanyl)-D-alanyl-D-alanine (R08780, EC 2.3.2.-). Catalysed by alanine adding enzyme: HMPREF0833_10856.
  XTP <=> Xanthosine 5'-phosphate. XTP + H2O <=> Xanthosine 5'-phosphate + Diphosphate (R02720, EC 3.6.1.66). Catalysed by XTP/dITP diphosphohydrolase: rdgB.
  Pantetheine <=> Pantetheine 4'-phosphate. ATP + Pantetheine <=> ADP + Pantetheine 4'-phosphate (R02971, EC 2.7.1.33). Catalysed by type I pantothenate kinase: coaA.
  3-Mercaptolactate <=> Mercaptopyruvate. 3-Mercaptolactate + NAD+ <=> Mercaptopyruvate + NADH + H+ (R03104, EC 1.1.1.27). Catalysed by L-lactate dehydrogenase: HMPREF0833_10119, HMPREF0833_10440.
  UDP-N-acetylmuramoyl-L-alanine <=> UDP-N-acetylmuramate. ATP + UDP-N-acetylmuramate + L-Alanine <=> ADP + Orthophosphate + UDP-N-acetylmuramoyl-L-alanine (R03193, EC 6.3.2.8). Catalysed by UDP-N-acetylmuramate--alanine ligase: murC (HMPREF0833_11045).
  O-Acetyl-L-homoserine <=> L-Cystathionine. O-Acetyl-L-homoserine + L-Cysteine <=> L-Cystathionine + Acetate (R03217, EC 2.5.1.48). Catalysed by cystathionine gamma-synthase: HMPREF0833_10972.
  Carbamate <=> Carbamoyl phosphate. ATP + Carbamate <=> ADP + Carbamoyl phosphate (R01395, EC 2.7.2.2, 6.3.5.5). Catalysed by carbamate kinase: arcC; carbamoyl-phosphate synthase large subunit: HMPREF0833_10608; carbamoyl-phosphate synthase small subunit: carA.
  L-Selenocysteine <=> L-Alanine + Hydrogen selenide. L-Selenocysteine + Reduced acceptor <=> Hydrogen selenide + L-Alanine + Acceptor (R03599, EC 4.4.1.16). Catalysed by cysteine desulfurase / selenocysteine lyase: sufS (HMPREF0833_11930).
  Phylloquinone <=> Phylloquinol. Phylloquinone + NADH + H+ <=> Phylloquinol + NAD+ (R03816, EC 1.6.5.2). Catalysed by NAD(P)H dehydrogenase (quinone): HMPREF0833_10622, HMPREF0833_11639; NAD(P)H dehydrogenase (quinone): HMPREF0833_11727.
  Glutaminyl-tRNA <=> L-Glutamyl-tRNA(Gln). Glutaminyl-tRNA + L-Glutamate + Orthophosphate + ADP <=> L-Glutamyl-tRNA(Gln) + L-Glutamine + ATP + H2O (R03905, EC 6.3.5.7). Catalysed by aspartyl-tRNA(Asn)/glutamyl-tRNA(Gln) amidotransferase subunit A: gatA (HMPREF0833_11093); aspartyl-tRNA(Asn)/glutamyl-tRNA(Gln) amidotransferase subunit B: gatB (HMPREF0833_11092); aspartyl-tRNA(Asn)/glutamyl-tRNA(Gln) amidotransferase subunit C: gatC (HMPREF0833_11094).
  L-Glutamyl-tRNA(Gln) <=> L-Glutamate. ATP + L-Glutamate + tRNA(Gln) <=> AMP + Diphosphate + L-Glutamyl-tRNA(Gln) (R03651, EC 6.1.1.24). Catalysed by nondiscriminating glutamyl-tRNA synthetase: gltX.
  Globoside <=> alpha-D-Galactosyl-(1->4)-beta-D-galactosyl-(1->4)-beta-D-glucosyl-(1<->1)-ceramide. alpha-D-Galactosyl-(1->4)-beta-D-galactosyl-(1->4)-beta-D-glucosyl-(1<->1)-ceramide + N-Acetyl-D-galactosamine <=> Globoside + H2O (R04184, EC 3.2.1.52). Catalysed by hexosaminidase: HMPREF0833_11630, HMPREF0833_11884.
  alpha-D-Galactosyl-(1->4)-beta-D-galactosyl-(1->4)-beta-D-glucosyl-(1<->1)-ceramide <=> Lactosylceramide. alpha-D-Galactosyl-(1->4)-beta-D-galactosyl-(1->4)-beta-D-glucosyl-(1<->1)-ceramide + H2O <=> D-Galactose + Lactosylceramide (R03618, EC 3.2.1.22). Catalysed by alpha-galactosidase: HMPREF0833_10744, HMPREF0833_10749.
  N-Acetyl-D-galactosaminyl-(N-acetylneuraminyl)-D-galactosyl-D-glucosylceramide <=> GM3. N-Acetyl-D-galactosaminyl-(N-acetylneuraminyl)-D-galactosyl-D-glucosylceramide + H2O <=> GM3 + N-Acetyl-D-galactosamine (R04586, EC 3.2.1.52). Catalysed by hexosaminidase: HMPREF0833_11630, HMPREF0833_11884.
  L-Selenocysteine <=> L-Selenocystathionine. O-Phosphorylhomoserine + L-Selenocysteine <=> L-Selenocystathionine + Orthophosphate (R04944, EC 2.5.1.48). Catalysed by cystathionine gamma-synthase: HMPREF0833_10972.
  L-Selenocystathionine <=> Selenohomocysteine. L-Selenocystathionine + H2O <=> Selenohomocysteine + Ammonia + Pyruvate (R04941, EC 4.4.1.13). Catalysed by cysteine-S-conjugate beta-lyase: HMPREF0833_10971.
  Selenohomocysteine <=> L-Selenomethionine. Selenohomocysteine + 5-Methyltetrahydropteroyltri-L-glutamate <=> L-Selenomethionine + Tetrahydropteroyltri-L-glutamate (R09365, EC 2.1.1.14). Catalysed by 5-methyltetrahydropteroyltriglutamate--homocysteine methyltransferase: metE.
  L-Selenomethionine <=> Selenomethionyl-tRNA(Met). ATP + L-Selenomethionine + tRNA(Met) <=> AMP + Diphosphate + Selenomethionyl-tRNA(Met) (R04773, EC 6.1.1.10). Catalysed by methionyl-tRNA synthetase: metG (HMPREF0833_10094).
  L-Selenocysteine <=> L-Selenocystathionine. O-Succinyl-L-homoserine + L-Selenocysteine <=> L-Selenocystathionine + Succinate (R04946, EC 2.5.1.48). Catalysed by cystathionine gamma-synthase: HMPREF0833_10972.
  GA2 <=> Lactosylceramide. GA2 + H2O <=> Lactosylceramide + N-Acetyl-D-galactosamine (R03492, EC 3.2.1.52). Catalysed by hexosaminidase: HMPREF0833_11630, HMPREF0833_11884.
  trans-3-Chloroallyl aldehyde <=> trans-3-Chloro-2-propene-1-ol. trans-3-Chloro-2-propene-1-ol + NAD+ <=> trans-3-Chloroallyl aldehyde + NADH + H+ (R05233, EC 1.1.1.1). Catalysed by acetaldehyde dehydrogenase / alcohol dehydrogenase: adh; alcohol dehydrogenase, propanol-preferring: adhP.
  cis-3-Chloroallyl aldehyde <=> cis-3-Chloro-2-propene-1-ol. cis-3-Chloro-2-propene-1-ol + NAD+ <=> cis-3-Chloroallyl aldehyde + NADH + H+ (R05234, EC 1.1.1.1). Catalysed by acetaldehyde dehydrogenase / alcohol dehydrogenase: adh; alcohol dehydrogenase, propanol-preferring: adhP.
  (R)-Lipoate <=> Lipoyl-AMP. ATP + (R)-Lipoate <=> Diphosphate + Lipoyl-AMP (R07770, EC 6.3.1.20). Catalysed by lipoate---protein ligase: HMPREF0833_10510.
  N-Acetyl-D-galactosamine <=> N-Acetyl-D-galactosamine 6-phosphate. N-Acetyl-D-galactosamine + Protein N(pi)-phospho-L-histidine <=> N-Acetyl-D-galactosamine 6-phosphate + Protein histidine (R08366, EC 2.7.1.-). Catalysed by N-acetylgalactosamine PTS system EIIA component: HMPREF0833_11679.
  D-Galactosamine <=> D-Galactosamine 6-phosphate. D-Galactosamine + Protein N(pi)-phospho-L-histidine <=> D-Galactosamine 6-phosphate + Protein histidine (R08367, EC 2.7.1.-). Catalysed by N-acetylgalactosamine PTS system EIIA component: HMPREF0833_11679.
  Maltose 6'-phosphate <=> Maltose. Maltose 6'-phosphate + H2O <=> Maltose + Orthophosphate (R10486, EC 3.1.3.90). Catalysed by maltose 6'-phosphate phosphatase: HMPREF0833_11055.
  Propan-2-ol <=> Acetone. Propan-2-ol + NAD+ <=> Acetone + NADH + H+ (R10703, EC 1.1.1.-). Catalysed by alcohol dehydrogenase: HMPREF0833_11533.
  Propane-1,2-diol <=> Hydroxyacetone. Propane-1,2-diol + NAD+ <=> Hydroxyacetone + NADH + H+ (R10717, EC 1.1.1.6). Catalysed by glycerol dehydrogenase: gldA.
  L-Allothreonine <=> L-2-Amino-3-oxobutanoic acid. L-Allothreonine + NADP+ <=> L-2-Amino-3-oxobutanoic acid + NADPH + H+ (R10851, EC 1.1.1.381). Catalysed by 3-hydroxy acid dehydrogenase / malonic semialdehyde reductase: sdh.
  (S)-2-Aminobutanoate <=> 2-Oxobutanoate. (S)-2-Aminobutanoate + 2-Oxoglutarate <=> 2-Oxobutanoate + L-Glutamate (R10991, EC 2.6.1.42). Catalysed by branched-chain amino acid aminotransferase: ilvE.
  (R)-Lipoate <=> Enzyme N6-(lipoyl)lysine. ATP + (R)-Lipoate + [Lipoyl-carrier protein]-L-lysine <=> Protein N6-(lipoyl)lysine + AMP + Diphosphate (R11143, EC 6.3.1.20). Catalysed by lipoate---protein ligase: HMPREF0833_10510.
  Isomaltose <=> D-Glucose. Isomaltose + H2O <=> alpha-D-Glucose + D-Glucose (R01718, EC 3.2.1.10). Catalysed by oligo-1,6-glucosidase: HMPREF0833_11798.
  Acyl-[acyl-carrier protein] <=> Acyl phosphate. Acyl-[acyl-carrier protein] + Orthophosphate <=> Acyl phosphate + Acyl-carrier protein (R12240, EC 2.3.1.274). Catalysed by phosphate acyltransferase: plsX (HMPREF0833_11501).
  (R)-Lipoate <=> Lipoylprotein. ATP + (R)-Lipoate + Glycine cleavage system H <=> Lipoylprotein + AMP + Diphosphate (R12433, EC 6.3.1.20). Catalysed by lipoate---protein ligase: HMPREF0833_10510.
  Dihydrolipoate <=> Dihydrolipoyl-AMP. ATP + Dihydrolipoate <=> Dihydrolipoyl-AMP + Diphosphate (R12434). Catalysed by lipoate---protein ligase: HMPREF0833_10510.
  Acyl-[acyl-carrier protein] + Malonyl-[acyl-carrier protein] <=> 3-Oxoacyl-[acyl-carrier protein] + CO2 + Acyl-carrier protein (R02768, EC 2.3.1.179). Catalysed by 3-oxoacyl-[acyl-carrier-protein] synthase II: fabF.

[Other genes on the map]
  HMPREF0833_10155: penicillin-binding protein, transpeptidase domain protein [K00687]
  HMPREF0833_11544: hypothetical protein [K02107]
  atpB (HMPREF0833_10209): ATP synthase F0, A subunit [K02108]
  atpF (HMPREF0833_10210): ATP synthase F0, B subunit [K02109]
  HMPREF0833_10208: ATP synthase subunit C [K02110]
  atpA (HMPREF0833_10212): ATP synthase F1, alpha subunit [K02111; EC 7.1.2.2, 7.2.2.1]
  atpD (HMPREF0833_10214): ATP synthase F1, beta subunit [K02112; EC 7.1.2.2, 7.2.2.1]
  atpH (HMPREF0833_10211): ATP synthase F1, delta subunit [K02113]
  atpC (HMPREF0833_10215): ATP synthase F1, epsilon subunit [K02114]
  atpG (HMPREF0833_10213): ATP synthase F1, gamma subunit [K02115]
  HMPREF0833_11551: ATP synthase ab domain protein [K02117; EC 7.1.2.2, 7.2.2.1]
  HMPREF0833_11552: ATP synthase ab domain protein [K02118]
  HMPREF0833_11548: ATP synthase, subunit C [K02119]
  HMPREF0833_11553: V-type ATPase, D subunit [K02120]
  ntpE (HMPREF0833_11547): V-type sodium ATP synthase, subunit E [K02121]
  HMPREF0833_11549: ATP synthase, subunit F [K02122]
  HMPREF0833_11545: V-type sodium ATPase, I subunit [K02123]
  HMPREF0833_11546: V-type sodium ATPase, K subunit [K02124]
  HMPREF0833_10188: putative glucosamine-6-phosphate deaminase [K02564; EC 3.5.99.6]
  HMPREF0833_11647: transglycosylase [K03693]
  ponA (HMPREF0833_12001): penicillin-binding protein 1A [K05366; EC 2.4.99.28, 3.4.16.4]
  HMPREF0833_11933: serine-type D-Ala-D-Ala carboxypeptidase [K07258; EC 3.4.16.4]
  HMPREF0833_10663: serine-type D-Ala-D-Ala carboxypeptidase [K07260; EC 3.4.17.14]
  HMPREF0833_11878: serine-type D-Ala-D-Ala carboxypeptidase [K07260; EC 3.4.17.14]
  HMPREF0833_11370: penicillin-binding protein, 1A family [K12555; EC 2.4.99.28, 3.4.16.4]
  pbpX (HMPREF0833_11990): penicillin-binding protein 2X [K12556]

This pathway is Metabolic pathways - Streptococcus parasanguinis ATCC 15912.
KEGG pathway scp01100

[Modules complete in this genome]
  Valine/isoleucine biosynthesis, pyruvate => valine / 2-oxobutanoate => isoleucine (M00019)
  Cysteine biosynthesis, serine => cysteine (M00021)
  Tryptophan biosynthesis, chorismate => tryptophan (M00023)
  C10-C20 isoprenoid biosynthesis, bacteria (M00364)
  De novo purine biosynthesis, PRPP + glutamine => IMP (M00048)
  C1-unit interconversion, prokaryotes (M00140)
  Histidine degradation, histidine => N-formiminoglutamate => glutamate (M00045)
  Glycolysis, core module involving three-carbon compounds (M00002)
  PRPP biosynthesis, ribose-5P => PRPP (M00005)
  Pentose phosphate pathway, oxidative phase, glucose-6P => ribulose-5P (M00006)
  Glycolysis (Embden-Meyerhof pathway), glucose => pyruvate (M00001)
  Proline biosynthesis, glutamate => proline (M00015)
  Methionine biosynthesis, aspartate => homoserine => methionine (M00017)
  Threonine biosynthesis, aspartate => homoserine => threonine (M00018)
  Coenzyme A biosynthesis, pantothenate => CoA (M00120)
  UDP-Glc biosynthesis, Glc => UDP-Glc (M00549)
  Galactose degradation, Leloir pathway, galactose => alpha-D-glucose-1P (M00632)
  UDP-Gal biosynthesis, Gal => UDP-Gal (M00554)
  Isoleucine biosynthesis, threonine => 2-oxobutanoate => isoleucine (M00570)
  F-type ATPase, prokaryotes and chloroplasts (M00157)
  V/A-type ATPase, prokaryotes (M00159)
  Phosphate acetyltransferase-acetate kinase pathway, acetyl-CoA => acetate (M00579)
  Leucine biosynthesis, 2-oxoisovalerate => 2-oxoisocaproate (M00432)
  Fatty acid biosynthesis, initiation (M00082)
  Fatty acid biosynthesis, elongation (M00083)
  Pyruvate oxidation, pyruvate => acetyl-CoA (M00307)
  Glycogen degradation, glycogen => glucose-6P (M00855)
  dTDP-L-Rha biosynthesis, Glc-1P => dTDP-L-Rha (M00793)
  Glycogen biosynthesis, glucose-1P => glycogen/starch (M00854)
  UDP-GlcNAc biosynthesis, prokaryotes, Fru-6P => UDP-GlcNAc (M00909)
  UDP-MurNAc biosynthesis, Fru-6P => UDP-MurNAc (M00995)

[Related pathways]
  Glycolysis / Gluconeogenesis; Citrate cycle (TCA cycle); Pentose phosphate pathway; Pentose and glucuronate interconversions; Fructose and mannose metabolism; Galactose metabolism; Fatty acid biosynthesis; Ubiquinone and other terpenoid-quinone biosynthesis; Oxidative phosphorylation; Arginine biosynthesis; Purine metabolism; Pyrimidine metabolism; Alanine, aspartate and glutamate metabolism; Glycine, serine and threonine metabolism; Monobactam biosynthesis; Cysteine and methionine metabolism; Valine, leucine and isoleucine degradation; Valine, leucine and isoleucine biosynthesis; Lysine biosynthesis; Arginine and proline metabolism; Carbapenem biosynthesis; Histidine metabolism; Phenylalanine, tyrosine and tryptophan biosynthesis; Taurine and hypotaurine metabolism; Selenocompound metabolism; Cyanoamino acid metabolism; D-Amino acid metabolism; Glutathione metabolism; Starch and sucrose metabolism; Other glycan degradation; Amino sugar and nucleotide sugar metabolism; Streptomycin biosynthesis; Polyketide sugar unit biosynthesis; Acarbose and validamycin biosynthesis; O-Antigen nucleotide sugar biosynthesis; O-Antigen repeat unit biosynthesis; Exopolysaccharide biosynthesis; Peptidoglycan biosynthesis; Teichoic acid biosynthesis; Glycerolipid metabolism; Inositol phosphate metabolism; Glycerophospholipid metabolism; Sphingolipid metabolism; Pyruvate metabolism; Chloroalkane and chloroalkene degradation; Naphthalene degradation; Glyoxylate and dicarboxylate metabolism; Propanoate metabolism; Butanoate metabolism; C5-Branched dibasic acid metabolism; One carbon pool by folate; Methane metabolism; Carbon fixation by Calvin cycle; Other carbon fixation pathways; Thiamine metabolism; Riboflavin metabolism; Vitamin B6 metabolism; Nicotinate and nicotinamide metabolism; Pantothenate and CoA biosynthesis; Biotin metabolism; Lipoic acid metabolism; Folate biosynthesis; Porphyrin metabolism; Terpenoid backbone biosynthesis; Nitrogen metabolism; Sulfur metabolism; Degradation of flavonoids
